AGORA2 Escherichia coli H494: Vitamin B12 metabolism
Organism: Escherichia coli H494
21 reactions and 14 genes.

reaction | equation | compartment | EC | gene rule | PMID
ADCOBASr: adenosylcobinamide amidohydrolase | adenosyl-cobyric acid + 1-Aminopropan-2-ol <-> Adenosyl cobinamide + Water | cytosol | 3.5.1.90 | WP_001307158.1 | -
ADOCBIK: Adenosyl cobinamide kinase | Adenosyl cobinamide + ATP -> Adenosyl cobinamide phosphate + ADP + proton | cytosol | 2.7.1.156 | ESQG_RS20915 or (WP_000951798.1 or ESQG_RS17405) | -
ACBIPGT: Adenosyl cobinamide phosphate guanyltransferase | Adenosyl cobinamide phosphate + GTP + proton -> Adenosine-GDP-cobinamide + Diphosphate | cytosol | 2.7.1.156 | 656405.3.622_35.peg | -
ADOCBLS: Adenosylcobalamin 5-phosphate synthase | Adenosine-GDP-cobinamide + N1-(alpha-D-ribosyl)-5,6-dimethylbenzimidazole -> Adenosylcobalamin + GMP + proton | cytosol | 3.1.3.73 | 656405.3.623_37.peg | -
CBLAT: cob(I)alamin adenosyltransferase | ATP + Cob(I)alamin + proton <-> Adenosylcobalamin + triphosphate(5-) | cytosol | 2.5.1.17 | - | -
CBIAT: Cobinamide adenyltransferase | ATP + Cobinamide + proton <-> Adenosyl cobinamide + triphosphate(5-) | cytosol | 2.5.1.17 | ESQG_RS14045 | -
ADOCBIK2: Adenosyl cobinamide kinase (GTP) | Adenosyl cobinamide + GTP -> Adenosyl cobinamide phosphate + GDP + proton | cytosol | 2.7.1.156 | ESQG_RS20915 or (ESQG_RS17405 or WP_000951798.1) | -
ADCPS1: adenosylcobinamide-phosphate synthase | adenosyl-cobyric acid + 1-Aminopropan-2-ol + ATP -> Adenosyl cobinamide + ADP + proton + hydrogenphosphate | cytosol | 6.3.1.10 | 656405.3.2217.peg | -
ADCPS2: adenosylcobinamide-phosphate synthase | adenosyl-cobyric acid + D-1-Aminopropan-2-ol O-phosphate + ATP -> Adenosyl cobinamide phosphate + ADP + proton + hydrogenphosphate | cytosol | 6.3.1.10 | 656405.3.2217.peg | -
CPC4MT: precorrin-4 C11-methyltransferase | S-Adenosyl-L-methionine + cobalt-precorrin 4 -> S-Adenosyl-L-homocysteine + cobalt-precorrin 5 + proton | cytosol | 2.1.1.133 | - | -
P1CM: S adenosyl L methionine precorrin 1 C methyltransferase | S-Adenosyl-L-methionine + Precorrin 1 <-> S-Adenosyl-L-homocysteine + dihydrosirohydrochlorin | cytosol | - | ESQG_RS06150 | -
UPP3MT3: S adenosyl L methionine uroporphyrinogen III C methyltransferase | S-Adenosyl-L-methionine + Uroporphyrinogen III <-> S-Adenosyl-L-homocysteine + proton + Precorrin 1 | cytosol | - | ESQG_RS06150 | -
SHCHD2: sirohydrochlorin dehydrogenase (NAD) | dihydrosirohydrochlorin + Nicotinamide adenine dinucleotide -> proton + Nicotinamide adenine dinucleotide - reduced + sirohydrochlorin | cytosol | 1.3.1.76, 2.1.1.107 | 656405.3.3729_1_2.peg or 656405.3.3729_1_2.peg | -
SHCHF: sirohydrochlorin ferrochelatase | Fe2+ + sirohydrochlorin -> 3 proton + Siroheme | cytosol | 2.1.1.107, 1.3.1.76, 4.99.1.4 | ESQG_RS06150 | -
CPC5MT: precorrin-5 C1-methyltransferase | S-Adenosyl-L-methionine + cobalt-precorrin 5 + Water -> Acetaldehyde + S-Adenosyl-L-homocysteine + cobalt-precorrin 6 + proton | cytosol | 2.1.1.- | - | -
CPPPGO2: Oxygen Independent coproporphyrinogen-III oxidase | 2 S-Adenosyl-L-methionine + Coproporphyrinogen III -> 2 Carbon dioxide + 2 5-Deoxyadenosine + 2 L-methionine + Protoporphyrinogen IX | cytosol | 1.3.99.22 | ESQG_RS00905 | -
PPPGO3: protoporphyrinogen oxidase (anaerobic) | 3 Fumarate + Protoporphyrinogen IX -> Protoporphyrin + 3 Succinate | cytosol | 1.3.3.4 | ESQG_RS00965 | -
CYRDAR: cob(II)yrinic acid a,c-diamide reductase | 2 Cob(II)yrinate a,c diamide + Nicotinamide adenine dinucleotide - reduced -> 2 Cob(I)yrinate a,c diamide + proton + Nicotinamide adenine dinucleotide | cytosol | 1.16.8.1 | - | -
CYRDAAT: cob(I)yrinic acid a,c-diamide adenosyltransferase | ATP + Cob(I)yrinate a,c diamide + proton -> Adenosyl cobyrinate diamide + triphosphate(5-) | cytosol | 2.5.1.17 | 656405.3.2069_29.peg | -
LTHRK: L threonine kinase | ATP + L-threonine -> ADP + proton + L-Threonine O-3-phosphate | cytosol | 2.7.1.177 | - | -
RZ5PP: alpha-ribazole 5-phosphate phosphatase | N1-(5-Phospho-alpha-D-ribosyl)-5,6-dimethylbenzimidazole + Water -> hydrogenphosphate + N1-(alpha-D-ribosyl)-5,6-dimethylbenzimidazole | cytosol | 3.1.3.- | ESQG_RS06810 | -